Cell wall biosynthesis in Sarcina nov ERR2221248
Subsystem of AGORA2 Sarcina nov ERR2221248, a genome-scale metabolic model of Sarcina nov ERR2221248, version 2.01. It holds 34 reactions and 15 genes.

- N-Acetyl-beta-D-mannosaminyl-1,4-N-acetyl-D- glucosaminyldiphosphoundecaprenol + 45 CDPglycerol <=> 45 CMP + 45 H+ + Prenol-45n teichoic acid in the cytosol. CDP-glycerol polyglycerophosphate glycerophosphotransferase, no gene assigned.
- 45 D-alanine + 45 ATP + Prenol-45n teichoic acid => 45 AMP + 45 H2O + 45 Diphosphate + Prenol-45n teichoic acid-alanine substituted in the cytosol. D-alanine-polyphosphoribitol ligase, no gene assigned.
- Peptidoglycan polymer (n-1 subunits) + Prenol-45n teichoic acid-alanine substituted <=> glycerol teichoic acid (n=45), linked, D-ala substituted + Undecaprenyl phosphate in the cytosol. Teichoic acid D-alanine substituted export, encoded by unknown gene and ERR2221248.contigs.RAST.CDS.2068.
- UDP-N-acetyl-alpha-D-glucosamine(2-) + Undecaprenyl phosphate => UMP + Undecaprenyl diphospho N-acetyl-glucosamine in the cytosol. UDP-N-acetylglucosamine:undecaprenylphosphate N-acetylglucosamine -1-phosphate transferase (EC 2.7.8.33), encoded by ERR2221248.contigs.RAST.CDS.2001.
- H2O + 30 UDP-N-acetyl-D-galactosamine(2-) + 30 UDPglucose <=> minor teichoic acid (acetylgalactosamine glucose phosphate, n=30) + 30 UDP + 30 UMP in the cytosol. Minor teichoic acid synthesis (n=30), no gene assigned.
- UDP-N-acetylmuramoyl-L-alanyl-gamma-D-glutamyl-L-lysyl-D-alanyl-D-alanine + Undecaprenyl phosphate => Undecaprenyl-diphospho-N-acetylmuramoyl-L-alanyl-gamma-D-glutamyl-L-lysyl-D-alanyl-D-alanine + UMP in the cytosol. phospho-N-acetylmuramoyl-pentapeptide-transferase (gamma-glutamate) (EC 2.7.8.13), encoded by ERR2221248.contigs.RAST.CDS.2412.
- Undecaprenyl-diphospho-N-acetylmuramoyl-L-alanyl-gamma-D-glutamyl-L-lysyl-D-alanyl-D-alanine + UDP-N-acetyl-alpha-D-glucosamine(2-) => H+ + Undecaprenyl-diphospho-N-acetylmuramoyl-(N-acetylglucosamine)-L-alanyl-gamma-D-glutamyl-L-lysyl-D-alanyl-D-alanine + UDP in the cytosol. UDP-N-acetylglucosamine-N-acetylmuramyl-(pentapeptide)pyrophosphoryl-undecaprenol N-acetylglucosamine transferase (EC 2.4.1.227), encoded by ERR2221248.contigs.RAST.CDS.2166.
- Undecaprenyl phosphate + UDP-N-acetylmuramoyl-L-alanyl-D-glutamyl-meso-2,6-diaminopimeloyl-D-alanyl-D-alanine => Undecaprenyl-diphospho-N-acetylmuramoyl-L-alanyl-D-glutamyl-meso-2,6-diaminopimeloyl-D-alanyl-D-alanine + UMP in the cytosol. phospho-N-acetylmuramoyl-pentapeptide-transferase (meso-2,6-diaminopimelate) (EC 2.7.8.13), encoded by ERR2221248.contigs.RAST.CDS.2412.
- UDP-N-acetyl-alpha-D-glucosamine(2-) + Undecaprenyl-diphospho-N-acetylmuramoyl-L-alanyl-D-glutamyl-meso-2,6-diaminopimeloyl-D-alanyl-D-alanine => H+ + Undecaprenyl-diphospho-N-acetylmuramoyl-(N-acetylglucosamine)-L-ala-D-glu-meso-2,6-diaminopimeloyl-D-ala-D-ala + UDP in the cytosol. UDP-N-acetylglucosamine-N-acetylmuramyl-(pentapeptide)pyrophosphoryl-undecaprenol N-acetylglucosamine transferase (EC 2.4.1.227), encoded by ERR2221248.contigs.RAST.CDS.2166.
- Peptidoglycan polymer (n-1 subunits) + H+ + Undecaprenyl-diphospho-N-acetylmuramoyl-(N-acetylglucosamine)-L-ala-D-glu-meso-2,6-diaminopimeloyl-D-ala-D-ala => Peptidoglycan polymer (n subunits) + CO2 + Undecaprenyl diphosphate in the cytosol. Peptidoglycan subunit synthesis, encoded by ERR2221248.contigs.RAST.CDS.2267.
- H2O + Undecaprenyl diphosphate => H+ + phosphate + Undecaprenyl phosphate in the cytosol. undecaprenyl-diphosphatase (EC 3.6.1.27), encoded by ERR2221248.contigs.RAST.CDS.1788.
- Peptidoglycan polymer (n-1 subunits) + Prenol-45n teichoic acid-glucose substituted <=> glycerol teichoic acid (n=45), linked, glucose substituted + Undecaprenyl phosphate in the cytosol. Teichoic acid glucose substituted export, encoded by ERR2221248.contigs.RAST.CDS.2068 and unknown gene.
- Peptidoglycan polymer (n-1 subunits) + Prenol-45n teichoic acid <=> glycerol teichoic acid (n=45), linked, unsubstituted + Undecaprenyl phosphate in the cytosol. Teichoic acid unsubstituted export, encoded by unknown gene and ERR2221248.contigs.RAST.CDS.2068.
- Prenol-45n teichoic acid + 45 UDPglucose <=> 45 H+ + Prenol-45n teichoic acid-glucose substituted + 45 UDP in the cytosol. Polyglycerol-phosphate alpha-glucosyltransferase, no gene assigned.
- Acetyl-CoA + D-Glucosamine 1-phosphate => N-Acetyl-D-glucosamine 1-phosphate + CoA + H+ in the cytosol. glucosamine-1-phosphate N-acetyltransferase (EC 2.3.1.157), encoded by ERR2221248.contigs.RAST.CDS.2342 and ERR2221248.contigs.RAST.CDS.2342.
- Glycerol 3-phosphate + fa6coa,Iso-C16:0 CoA Isohexadecanoyl-CoA <=> 1-hexadecanoyl-sn-glycerol 3-phosphate + CoA in the cytosol. Hexadecanoyl(palmitoyl)-glycerol-3-phosphate O-acyltransferase, encoded by ERR2221248.contigs.RAST.CDS.1912 and unknown gene.
- D-Glucosamine 1-phosphate <=> D-Glucosamine 6-phosphate in the cytosol. phosphoglucosamine mutase (EC 5.4.2.10), encoded by ERR2221248.contigs.RAST.CDS.902.
- Glycerol 3-phosphate + Stearoyl-CoA (n-C18:0CoA) => 1-octadecanoyl-sn-glycerol 3-phosphate + CoA in the cytosol. Stearoyl-glycerol-3-phosphate O-acyltransferase, encoded by ERR2221248.contigs.RAST.CDS.1912 and unknown gene.
- Glycerol 3-phosphate + Tetradecanoyl-CoA (n-C14:0CoA) <=> 1-tetradecanoyl-sn-glycerol 3-phosphate + CoA in the cytosol. Tetradecanoyl-CoA(myristoyl)-glycerol-3-phosphate O-acyltransferase, encoded by ERR2221248.contigs.RAST.CDS.1912 and unknown gene.
- Myristoyllipoteichoic acid (n=24), linked, unsubstituted + 24 UDP-N-acetyl-alpha-D-glucosamine(2-) <=> 24 H+ + Myristoyllipoteichoic acid (n=24), linked, N-acetyl-D-glucosamine + 24 UDP in the cytosol. myristoyl-lipoteichoic acid synthesis (n=24), linked, N-acetylglucosamine substituted (EC 2.7.8.-), encoded by ERR2221248.contigs.RAST.CDS.2001.
- Palmitoyllipoteichoic acid (n=24), linked, unsubstituted + 24 UDP-N-acetyl-alpha-D-glucosamine(2-) <=> 24 H+ + Palmitoyllipoteichoic acid (n=24), linked, N-acetyl-D-glucosamine + 24 UDP in the cytosol. palmitoyl-lipoteichoic acid synthesis (n=24), linked, N-acetylglucosamine substituted (EC 2.7.8.-), encoded by ERR2221248.contigs.RAST.CDS.2001.
- Stearoyllipoteichoic acid (n=24), linked, unsubstituted + 24 UDP-N-acetyl-alpha-D-glucosamine(2-) <=> 24 H+ + Stearoyllipoteichoic acid (n=24), linked, N-acetyl-D-glucosamine + 24 UDP in the cytosol. stearoyl-lipoteichoic acid synthesis (n=24), linked, N-acetylglucosamine substituted (EC 2.7.8.-), encoded by ERR2221248.contigs.RAST.CDS.2001.
- Anteisopentadecanoyllipoteichoic acid (n=24), linked, unsubstituted + 24 UDP-N-acetyl-alpha-D-glucosamine(2-) <=> Anteisopentadecanoyllipoteichoic acid (n=24), linked, N-acetyl-D-glucosamine + 24 H+ + 24 UDP in the cytosol. anteisopentadecanoyl-lipoteichoic acid synthesis (n=24), linked, N-acetylglucosamine substituted (EC 2.7.8.-), encoded by ERR2221248.contigs.RAST.CDS.2001.
- Anteisoheptadecanoyllipoteichoic acid (n=24), linked, unsubstituted + 24 UDP-N-acetyl-alpha-D-glucosamine(2-) <=> Anteisoheptadecanoyllipoteichoic acid (n=24), linked, N-acetyl-D-glucosamine + 24 H+ + 24 UDP in the cytosol. anteisoheptadecanoyl-lipoteichoic acid synthesis (n=24), linked, N-acetylglucosamine substituted (EC 2.7.8.-), encoded by ERR2221248.contigs.RAST.CDS.2001.
- Isotetradecanoyllipoteichoic acid (n=24), linked, unsubstituted + 24 UDP-N-acetyl-alpha-D-glucosamine(2-) <=> 24 H+ + Isotetradecanoyllipoteichoic acid (n=24), linked, N-acetyl-D-glucosamine + 24 UDP in the cytosol. isotetradecanoyl-lipoteichoic acid synthesis (n=24), linked, N-acetylglucosamine substituted (EC 2.7.8.-), encoded by ERR2221248.contigs.RAST.CDS.2001.
- Isopentadecanoyllipoteichoic acid (n=24), linked, unsubstituted + 24 UDP-N-acetyl-alpha-D-glucosamine(2-) <=> 24 H+ + Isopentadecanoyllipoteichoic acid (n=24), linked, N-acetyl-D-glucosamine + 24 UDP in the cytosol. isopentadecanoyl-lipoteichoic acid synthesis (n=24), linked, N-acetylglucosamine substituted (EC 2.7.8.-), encoded by ERR2221248.contigs.RAST.CDS.2001.
- Isohexadecanoyllipoteichoic acid (n=24), linked, unsubstituted + 24 UDP-N-acetyl-alpha-D-glucosamine(2-) <=> 24 H+ + Isohexadecanoyllipoteichoic acid (n=24), linked, N-acetyl-D-glucosamine + 24 UDP in the cytosol. isohexadecanoyl-lipoteichoic acid synthesis (n=24), linked, N-acetylglucosamine substituted (EC 2.7.8.-), encoded by ERR2221248.contigs.RAST.CDS.2001.
- Isoheptadecanoyllipoteichoic acid (n=24), linked, unsubstituted + 24 UDP-N-acetyl-alpha-D-glucosamine(2-) <=> 24 H+ + Isoheptadecanoyllipoteichoic acid (n=24), linked, N-acetyl-D-glucosamine + 24 UDP in the cytosol. isoheptadecanoyl-lipoteichoic acid synthesis (n=24), linked, N-acetylglucosamine substituted (EC 2.7.8.-), encoded by ERR2221248.contigs.RAST.CDS.2001.
- H+ + NADPH + UDP-N-acetyl-3-O-(1-carboxyvinyl)-D-glucosamine => NADP+ + UDP-N-acetylmuramate in the cytosol. UDP-N-acetylenolpyruvoylglucosamine reductase (EC 1.1.1.158), encoded by ERR2221248.contigs.RAST.CDS.1052.
- L-alanine + ATP + UDP-N-acetylmuramate => ADP + H+ + phosphate + UDP-N-acetylmuramoyl-L-alanine in the cytosol. UDP-N-acetylmuramoyl-L-alanine synthetase (EC 6.3.2.8), encoded by ERR2221248.contigs.RAST.CDS.2345.
- ATP + D-Glutamate + UDP-N-acetylmuramoyl-L-alanine => ADP + H+ + phosphate + UDP-N-acetylmuramoyl-L-alanyl-D-glutamate in the cytosol. UDP-N-acetylmuramoyl-L-alanyl-D-glutamate synthetase (EC 6.3.2.9), encoded by ERR2221248.contigs.RAST.CDS.2311.
- meso-2,6-Diaminoheptanedioate + ATP + UDP-N-acetylmuramoyl-L-alanyl-D-glutamate => ADP + H+ + phosphate + UDP-N-acetylmuramoyl-L-alanyl-D-gamma-glutamyl-meso-2,6-diaminopimelate in the cytosol. UDP-N-acetylmuramoyl-L-alanyl-D-glutamyl-meso-2,6-diaminopimelate synthetase (EC 6.3.2.13), encoded by ERR2221248.contigs.RAST.CDS.2414.
- D-Alanyl-D-alanine + ATP + UDP-N-acetylmuramoyl-L-alanyl-D-gamma-glutamyl-meso-2,6-diaminopimelate => ADP + H+ + phosphate + UDP-N-acetylmuramoyl-L-alanyl-D-glutamyl-meso-2,6-diaminopimeloyl-D-alanyl-D-alanine in the cytosol. UDP-N-acetylmuramoyl-L-alanyl-D-glutamyl-meso-2,6-diaminopimeloyl-D-alanyl-D-alanine synthetase (EC 6.3.2.15), no gene assigned.
- Farnesyl diphosphate + 8 Isopentenyl diphosphate => 8 Diphosphate + Undecaprenyl diphosphate in the cytosol. Undecaprenyl diphosphate synthase (EC 2.5.1.31), encoded by ERR2221248.contigs.RAST.CDS.1937 or ERR2221248.contigs.RAST.CDS.1125.